One subsystem of SRR9205533.asm1 (Gibbons-Lab/2021_microbiome_course_data), a genome-scale metabolic model of an organism or community that the file does not name: 8 reactions and 5 genes.
The model file names no subsystems; reactions are grouped by the subsystem or pathway that their identifiers have in BiGG, VMH, KEGG or MetaCyc, so a group may be only a fragment of its pathway.

reaction | equation | compartment | EC | gene rule | PMID
DGTP:pyruvate 2-O-phosphotransferase, cytosol | DGDP + H+ + Phosphoenolpyruvate => DGTP + Pyruvate | cytosol | 2.7.1.40 | k141_9_57 | -
Allantoin transport in via proton symport | Allantoin [extracellular space] + H+ [extracellular space] => Allantoin [cytosol] + H+ [cytosol] | several | - | - | -
AP3S | ADP + ATP + 4 H+ => P1,P3-Bis(5-adenosyl) triphosphate + Diphosphate | cytosol | - | k141_54_71 | -
TPHAP | H2O + P1,P3-Bis(5-adenosyl) triphosphate => ADP + AMP + 5 H+ | cytosol | - | - | -
Deoxyguanosine kinase | ATP + Deoxyguanosine => ADP + DGMP + H+ | cytosol | 2.7.1.113, 2.7.1.145, 2.7.1.74 | k141_63_161 or k141_9_38 | -
GDPDPKE | ATP + GTP + 6 H+ => AMP + PppGpp | cytosol | - | k141_63_195 | -
PPGPPDPE | H2O + PppGpp => GTP + 7 H+ + Diphosphate | cytosol | - | k141_63_195 | -
DATP:pyruvate O2-phosphotransferase Purine metabolism EC:2.7.1.40 | DADP + H+ + Phosphoenolpyruvate => DATP + Pyruvate | cytosol | 2.7.1.40 | k141_9_57 | -

Subsystem: Purine metabolism